L-leucine degradation IV (Stickland reaction) in an organism or community that the file does not name
Subsystem of filtered-Reactions.tbl (DriesClose/Validation-PaRMMoSaHN), a genome-scale metabolic model of an organism or community that the file does not name. It holds 3 reactions and 1 gene.

- 2-Oxoglutarate + L-Leucine <=> L-Glutamate + 4MOP in the cytosol. L-Leucine:2-oxoglutarate aminotransferase (EC 2.6.1.42), encoded by EABAIN_06920. KEGG R01090; MetaNetX MNXR96229.
- 2-Oxoglutarate + L-Valine <=> L-Glutamate + 3-Methyl-2-oxobutanoate in the cytosol. L-Valine:2-oxoglutarate aminotransferase (EC 2.6.1.42), encoded by EABAIN_06920. KEGG R01214; MetaNetX MNXR96230.
- 2-Oxoglutarate + L-Isoleucine <=> L-Glutamate + 3MOP in the cytosol. L-Isoleucine:2-oxoglutarate aminotransferase (EC 2.6.1.42), encoded by EABAIN_06920. KEGG R02199; MetaNetX MNXR96228.